Biosynthesis of cofactors - Sphingomonas paucimobilis (part 2 of 2)
KEGG pathway spau01240
Organism: Sphingomonas paucimobilis (Prokaryotes > Bacteria > Alphaproteobacteria > Sphingomonas)
The steps and any description are KEGG's general ones. This genome's genes are matched to them by orthology.

## Pimeloyl-ACP biosynthesis, BioC-BioH pathway, malonyl-ACP => pimeloyl-ACP (module M00572, partly present)
(2) Malonyl-[acp] methyl ester => 3-Ketoglutaryl-[acp] methyl ester. Malonyl-[acp] methyl ester + Malonyl-[acyl-carrier protein] <=> 3-Ketoglutaryl-[acp] methyl ester + CO2 + Acyl-carrier protein (R10115, EC 2.3.1.179). Catalysed by 3-oxoacyl-[acyl-carrier-protein] synthase II: fabF (DRN02_001830).
(3) 3-Ketoglutaryl-[acp] methyl ester => 3-Hydroxyglutaryl-[acp] methyl ester. 3-Ketoglutaryl-[acp] methyl ester + NADPH + H+ <=> 3-Hydroxyglutaryl-[acp] methyl ester + NADP+ (R10116, EC 1.1.1.100). Catalysed by 3-oxoacyl-[acyl-carrier protein] reductase: fabG (DRN02_001820), DRN02_002605, DRN02_016110.
(4) 3-Hydroxyglutaryl-[acp] methyl ester => Enoylglutaryl-[acp] methyl ester. 3-Hydroxyglutaryl-[acp] methyl ester <=> Enoylglutaryl-[acp] methyl ester + H2O (R10117, EC 4.2.1.59). Catalysed by 3-hydroxyacyl-[acyl-carrier-protein] dehydratase: fabZ (DRN02_004830).
(5) Enoylglutaryl-[acp] methyl ester => Glutaryl-[acp] methyl ester. Enoylglutaryl-[acp] methyl ester + NADPH + H+ <=> Glutaryl-[acp] methyl ester + NADP+ (R10118, EC 1.3.1.10). Catalysed by enoyl-[acyl-carrier protein] reductase I: fabI (DRN02_009355).
(6) Glutaryl-[acp] methyl ester => 3-Ketopimeloyl-[acp] methyl ester. Glutaryl-[acp] methyl ester + Malonyl-[acyl-carrier protein] <=> 3-Ketopimeloyl-[acp] methyl ester + CO2 + Acyl-carrier protein (R10119, EC 2.3.1.179). Catalysed by 3-oxoacyl-[acyl-carrier-protein] synthase II: fabF.
(7) 3-Ketopimeloyl-[acp] methyl ester => 3-Hydroxypimeloyl-[acp] methyl ester. 3-Ketopimeloyl-[acp] methyl ester + NADPH + H+ <=> 3-Hydroxypimeloyl-[acp] methyl ester + NADP+ (R10120, EC 1.1.1.100). Catalysed by 3-oxoacyl-[acyl-carrier protein] reductase: fabG, DRN02_002605, DRN02_016110.
(8) 3-Hydroxypimeloyl-[acp] methyl ester => Enoylpimeloyl-[acp] methyl ester. 3-Hydroxypimeloyl-[acp] methyl ester <=> Enoylpimeloyl-[acp] methyl ester + H2O (R10121, EC 4.2.1.59). Catalysed by 3-hydroxyacyl-[acyl-carrier-protein] dehydratase: fabZ.
(9) Enoylpimeloyl-[acp] methyl ester => Pimeloyl-[acyl-carrier protein] methyl ester. Enoylpimeloyl-[acp] methyl ester + NADPH + H+ <=> Pimeloyl-[acyl-carrier protein] methyl ester + NADP+ (R10122, EC 1.3.1.10). Catalysed by enoyl-[acyl-carrier protein] reductase I: fabI.
(10) Pimeloyl-[acyl-carrier protein] methyl ester => Pimeloyl-[acyl-carrier protein]. Reaction R09725. No gene is listed for this step.

## Riboflavin biosynthesis, plants and bacteria, GTP => riboflavin/FMN/FAD (module M00125, partly present)
(1) GTP => 2,5-Diamino-6-(5-phospho-D-ribosylamino)pyrimidin-4(3H)-one. GTP + 4 H2O <=> Formate + 2,5-Diamino-6-(5-phospho-D-ribosylamino)pyrimidin-4(3H)-one + 2 Orthophosphate (R00425, EC 3.5.4.25). Catalysed by GTP cyclohydrolase II: ribA (DRN02_012940); 3,4-dihydroxy 2-butanone 4-phosphate synthase / GTP cyclohydrolase II: ribB (DRN02_013640).
(2) 2,5-Diamino-6-(5-phospho-D-ribosylamino)pyrimidin-4(3H)-one => 5-Amino-6-(5'-phosphoribosylamino)uracil. 2,5-Diamino-6-(5-phospho-D-ribosylamino)pyrimidin-4(3H)-one + H2O <=> 5-Amino-6-(5'-phosphoribosylamino)uracil + Ammonia (R03459, EC 3.5.4.26). Catalysed by diaminohydroxyphosphoribosylaminopyrimidine deaminase / 5-amino-6-(5-phosphoribosylamino)uracil reductase: ribD (DRN02_013650).
(3) 5-Amino-6-(5'-phosphoribosylamino)uracil => 5-Amino-6-(5'-phospho-D-ribitylamino)uracil. 5-Amino-6-(5'-phospho-D-ribitylamino)uracil + NADP+ <=> 5-Amino-6-(5'-phosphoribosylamino)uracil + NADPH + H+ (R03458, EC 1.1.1.193). Catalysed by diaminohydroxyphosphoribosylaminopyrimidine deaminase / 5-amino-6-(5-phosphoribosylamino)uracil reductase: ribD.
(4) 5-Amino-6-(5'-phospho-D-ribitylamino)uracil => 5-Amino-6-(1-D-ribitylamino)uracil. Reaction R07280. No gene is listed for this step.
(5) New starting compound: D-Ribulose 5-phosphate => L-3,4-Dihydroxybutan-2-one 4-phosphate. D-Ribulose 5-phosphate <=> L-3,4-Dihydroxybutan-2-one 4-phosphate + Formate (R07281, EC 4.1.99.12). Catalysed by 3,4-dihydroxy 2-butanone 4-phosphate synthase / GTP cyclohydrolase II: ribB.
(6) 5-Amino-6-(1-D-ribitylamino)uracil + L-3,4-Dihydroxybutan-2-one 4-phosphate => 6,7-Dimethyl-8-(D-ribityl)lumazine. 5-Amino-6-(1-D-ribitylamino)uracil + L-3,4-Dihydroxybutan-2-one 4-phosphate <=> 6,7-Dimethyl-8-(D-ribityl)lumazine + 2 H2O + Orthophosphate (R04457, EC 2.5.1.78). Catalysed by 6,7-dimethyl-8-ribityllumazine synthase: DRN02_013635.
(7) 6,7-Dimethyl-8-(D-ribityl)lumazine => Riboflavin. 2 6,7-Dimethyl-8-(D-ribityl)lumazine <=> Riboflavin + 5-Amino-6-(1-D-ribitylamino)uracil (R00066, EC 2.5.1.9). Catalysed by riboflavin synthase: DRN02_013645.
(8) Riboflavin => FMN. ATP + Riboflavin <=> ADP + FMN (R00549, EC 2.7.1.26). Catalysed by riboflavin kinase / FMN adenylyltransferase: DRN02_010430.
(9) FMN => FAD. ATP + FMN <=> Diphosphate + FAD (R00161, EC 2.7.7.2). Catalysed by riboflavin kinase / FMN adenylyltransferase: DRN02_010430.

## De novo pyrimidine biosynthesis, glutamine (+ PRPP) => UMP (module M00051, partly present)
(1) L-Glutamine => Carbamoyl phosphate. 2 ATP + L-Glutamine + HCO3- + H2O <=> 2 ADP + Orthophosphate + L-Glutamate + Carbamoyl phosphate (R00575, EC 6.3.5.5). Catalysed by carbamoyl-phosphate synthase large subunit: carB (DRN02_006310); carbamoyl-phosphate synthase small subunit: carA (DRN02_006320).
(2) Carbamoyl phosphate => N-Carbamoyl-L-aspartate. Carbamoyl phosphate + L-Aspartate <=> Orthophosphate + N-Carbamoyl-L-aspartate (R01397, EC 2.1.3.2). Catalysed by aspartate carbamoyltransferase catalytic subunit: DRN02_017685.
(3) N-Carbamoyl-L-aspartate => (S)-Dihydroorotate. (S)-Dihydroorotate + H2O <=> N-Carbamoyl-L-aspartate (R01993, EC 3.5.2.3). Catalysed by dihydroorotase: DRN02_011105, DRN02_017680.
(4) (S)-Dihydroorotate => Orotate. (S)-Dihydroorotate + Quinone <=> Orotate + Hydroquinone (R01868, EC 1.3.5.2). Catalysed by dihydroorotate dehydrogenase: DRN02_010190.
(5) Orotate + 5-Phospho-alpha-D-ribose 1-diphosphate => Orotidine 5'-phosphate. Orotidine 5'-phosphate + Diphosphate <=> Orotate + 5-Phospho-alpha-D-ribose 1-diphosphate (R01870, EC 2.4.2.10). Catalysed by orotate phosphoribosyltransferase: DRN02_013870.
(6) Orotidine 5'-phosphate => UMP. Orotidine 5'-phosphate <=> UMP + CO2 (R00965, EC 4.1.1.23). Catalysed by orotidine-5'-phosphate decarboxylase: DRN02_003280.

## Ubiquinone biosynthesis, prokaryotes, chorismate (+ polyprenyl-PP) => ubiquinol (module M00117, partly present)
(1) Chorismate <=> 4-Hydroxybenzoate. Reaction R01302. No gene is listed for this step.
(2) 4-Hydroxybenzoate + all-trans-Polyprenyl diphosphate => 4-Hydroxy-3-polyprenylbenzoate. all-trans-Polyprenyl diphosphate + 4-Hydroxybenzoate <=> 4-Hydroxy-3-polyprenylbenzoate + Diphosphate (R05000, EC 2.5.1.39). Catalysed by 4-hydroxybenzoate polyprenyltransferase: DRN02_009715.
(3) 4-Hydroxy-3-polyprenylbenzoate => 2-Polyprenylphenol. Reaction R04985. No gene is listed for this step.
(4) 2-Polyprenylphenol => 2-Polyprenyl-6-hydroxyphenol. Reaction R08768. No gene is listed for this step.
(5) 2-Polyprenyl-6-hydroxyphenol => 2-Polyprenyl-6-methoxyphenol. 2-Polyprenyl-6-hydroxyphenol + S-Adenosyl-L-methionine <=> 2-Polyprenyl-6-methoxyphenol + S-Adenosyl-L-homocysteine (R08769, EC 2.1.1.222). Catalysed by 2-polyprenyl-6-hydroxyphenyl methylase / 3-demethylubiquinone-9 3-methyltransferase: ubiG (DRN02_013925).
(6) 2-Polyprenyl-6-methoxyphenol => 2-Methoxy-6-all-trans-polyprenyl-1,4-benzoquinol. 2-Polyprenyl-6-methoxyphenol + Oxygen <=> 2-Methoxy-6-all-trans-polyprenyl-1,4-benzoquinol + H2O (R12658, EC 1.14.13.-). Catalysed by 2-octaprenyl-6-methoxyphenol hydroxylase: DRN02_013320.
(7) 2-Methoxy-6-all-trans-polyprenyl-1,4-benzoquinol => 5-Methoxy-2-methyl-3-(all-trans-polyprenyl)benzene-1,4-diol. S-Adenosyl-L-methionine + 2-Methoxy-6-all-trans-polyprenyl-1,4-benzoquinol <=> S-Adenosyl-L-homocysteine + 5-Methoxy-2-methyl-3-(all-trans-polyprenyl)benzene-1,4-diol (R09737, EC 2.1.1.201). Catalysed by demethylmenaquinone methyltransferase / 2-methoxy-6-polyprenyl-1,4-benzoquinol methylase: DRN02_018735.
(8) 5-Methoxy-2-methyl-3-(all-trans-polyprenyl)benzene-1,4-diol => 3-Demethylubiquinol. 5-Methoxy-2-methyl-3-(all-trans-polyprenyl)benzene-1,4-diol + Reduced acceptor + Oxygen <=> 3-Demethylubiquinol + Acceptor + H2O (R12067, EC 1.14.99.60). Catalysed by 3-demethoxyubiquinol 3-hydroxylase: DRN02_009915.
(9) 3-Demethylubiquinol => Ubiquinol. S-Adenosyl-L-methionine + 3-Demethylubiquinol <=> S-Adenosyl-L-homocysteine + Ubiquinol (R12657, EC 2.1.1.64). Catalysed by 2-polyprenyl-6-hydroxyphenyl methylase / 3-demethylubiquinone-9 3-methyltransferase: ubiG.

## Thiamine biosynthesis, prokaryotes, AIR (+ DXP/tyrosine) => TMP/TPP (module M00127, partly present)
(1) Sulfur-carrier protein => Adenylyl-[sulfur-carrier protein]. Reaction R07459. No gene is listed for this step.
(2) Adenylyl-[sulfur-carrier protein] => Thiocarboxy-[sulfur-carrier protein]. Reaction R07461. No gene is listed for this step.
(3) New starting compound: L-Tyrosine => Iminoglycine. Reaction R10246. No gene is listed for this step.
(4) 1-Deoxy-D-xylulose 5-phosphate + Iminoglycine + Thiocarboxy-[sulfur-carrier protein] => 2-[(2R,5Z)-2-Carboxy-4-methylthiazol-5(2H)-ylidene]ethyl phosphate. 1-Deoxy-D-xylulose 5-phosphate + Iminoglycine + Thiocarboxy-[sulfur-carrier protein] <=> 2-[(2R,5Z)-2-Carboxy-4-methylthiazol-5(2H)-ylidene]ethyl phosphate + Sulfur-carrier protein + 2 H2O (R10247, EC 2.8.1.10). Catalysed by thiazole synthase: thiS (DRN02_001140).
(5) 2-[(2R,5Z)-2-Carboxy-4-methylthiazol-5(2H)-ylidene]ethyl phosphate => 2-(2-Carboxy-4-methylthiazol-5-yl)ethyl phosphate. Reaction R09977. No gene is listed for this step.
(6) New starting compound: Aminoimidazole ribotide => 4-Amino-2-methyl-5-(phosphooxymethyl)pyrimidine. Aminoimidazole ribotide + S-Adenosyl-L-methionine <=> 4-Amino-2-methyl-5-(phosphooxymethyl)pyrimidine + 5'-Deoxyadenosine + L-Methionine + Formate + CO (R03472, EC 4.1.99.17). Catalysed by phosphomethylpyrimidine synthase: thiC (DRN02_014610).
(7) 4-Amino-2-methyl-5-(phosphooxymethyl)pyrimidine => 4-Amino-5-hydroxymethyl-2-methylpyrimidine diphosphate. ATP + 4-Amino-2-methyl-5-(phosphooxymethyl)pyrimidine <=> ADP + 4-Amino-5-hydroxymethyl-2-methylpyrimidine diphosphate (R04509, EC 2.7.4.7). Catalysed by hydroxymethylpyrimidine/phosphomethylpyrimidine kinase: thiD (DRN02_014865).
(8) 4-Amino-5-hydroxymethyl-2-methylpyrimidine diphosphate + 2-(2-Carboxy-4-methylthiazol-5-yl)ethyl phosphate => Thiamin monophosphate. 4-Amino-5-hydroxymethyl-2-methylpyrimidine diphosphate + 2-(2-Carboxy-4-methylthiazol-5-yl)ethyl phosphate <=> Thiamin monophosphate + Diphosphate + CO2 (R10712, EC 2.5.1.3). Catalysed by thiamine-phosphate pyrophosphorylase: thiE (DRN02_005850), DRN02_012955.
(9) Thiamin monophosphate => Thiamin diphosphate. ATP + Thiamin monophosphate <=> ADP + Thiamin diphosphate (R00617, EC 2.7.4.16). Catalysed by thiamine-monophosphate kinase: thiL (DRN02_011580).

## Pyridoxal phosphate biosynthesis, erythrose-4P => pyridoxal-P (module M00124, partly present)
(1) D-Erythrose 4-phosphate <=> 4-Phospho-D-erythronate. Reaction R01825. No gene is listed for this step.
(2) 4-Phospho-D-erythronate <=> 2-Oxo-3-hydroxy-4-phosphobutanoate. Reaction R04210. No gene is listed for this step.
(3) 2-Oxo-3-hydroxy-4-phosphobutanoate <=> O-Phospho-4-hydroxy-L-threonine. O-Phospho-4-hydroxy-L-threonine + 2-Oxoglutarate <=> 2-Oxo-3-hydroxy-4-phosphobutanoate + L-Glutamate (R05085, EC 2.6.1.52). Catalysed by phosphoserine aminotransferase: DRN02_009400.
(4) O-Phospho-4-hydroxy-L-threonine => 2-Amino-3-oxo-4-phosphonooxybutyrate. O-Phospho-4-hydroxy-L-threonine + NAD+ <=> 2-Amino-3-oxo-4-phosphonooxybutyrate + NADH + H+ (R05681, EC 1.1.1.262). Catalysed by 4-hydroxythreonine-4-phosphate dehydrogenase: pdxA (DRN02_003570).
(5) 2-Amino-3-oxo-4-phosphonooxybutyrate => 3-Amino-2-oxopropyl phosphate. 2-Amino-3-oxo-4-phosphonooxybutyrate <=> 3-Amino-2-oxopropyl phosphate + CO2 (R07406, EC 1.1.1.262). Catalysed by 4-hydroxythreonine-4-phosphate dehydrogenase: pdxA.
(6) 3-Amino-2-oxopropyl phosphate => Pyridoxine phosphate. 3-Amino-2-oxopropyl phosphate + 1-Deoxy-D-xylulose 5-phosphate <=> Pyridoxine phosphate + Orthophosphate + 2 H2O (R05838, EC 2.6.99.2). Catalysed by pyridoxine 5-phosphate synthase: DRN02_013875.
(7) Pyridoxine phosphate => Pyridoxal phosphate. Pyridoxine phosphate + Oxygen <=> Hydrogen peroxide + Pyridoxal phosphate (R00278, EC 1.4.3.5). Catalysed by pyridoxamine 5'-phosphate oxidase: pdxH (DRN02_009310).

## C1-unit interconversion, prokaryotes (module M00140, partly present)
(1) Tetrahydrofolate => 5,10-Methylenetetrahydrofolate. 5,10-Methylenetetrahydrofolate + Glycine + H2O <=> Tetrahydrofolate + L-Serine (R00945, EC 2.1.2.1). Catalysed by glycine hydroxymethyltransferase: DRN02_000790, DRN02_004570, DRN02_011455.
(2) 5,10-Methylenetetrahydrofolate <=> 5,10-Methenyltetrahydrofolate. 5,10-Methylenetetrahydrofolate + NADP+ <=> 5,10-Methenyltetrahydrofolate + NADPH (R01220, EC 1.5.1.5). Catalysed by methylenetetrahydrofolate dehydrogenase (NADP+) / methenyltetrahydrofolate cyclohydrolase: folD (DRN02_000860), folD (DRN02_013255).
(3) 5,10-Methenyltetrahydrofolate <=> 10-Formyltetrahydrofolate. 5,10-Methenyltetrahydrofolate + H2O <=> 10-Formyltetrahydrofolate + H+ (R01655, EC 3.5.4.9). Catalysed by methylenetetrahydrofolate dehydrogenase (NADP+) / methenyltetrahydrofolate cyclohydrolase: folD.
(4) 10-Formyltetrahydrofolate => Tetrahydrofolate. Reaction R00943. No gene is listed for this step.

## Pantothenate biosynthesis, valine/L-aspartate => pantothenate (module M00119, partly present)
(1) L-Valine <=> 3-Methyl-2-oxobutanoic acid. L-Valine + 2-Oxoglutarate <=> 3-Methyl-2-oxobutanoic acid + L-Glutamate (R01214, EC 2.6.1.42). Catalysed by branched-chain amino acid aminotransferase: DRN02_004050.
(2) 3-Methyl-2-oxobutanoic acid => 2-Dehydropantoate. 5,10-Methylenetetrahydrofolate + 3-Methyl-2-oxobutanoic acid + H2O <=> Tetrahydrofolate + 2-Dehydropantoate (R01226, EC 2.1.2.11). Catalysed by 3-methyl-2-oxobutanoate hydroxymethyltransferase: panB (DRN02_003800).
(3) 2-Dehydropantoate => (R)-Pantoate. Reaction R02472. No gene is listed for this step.
(4) New starting compound: L-Aspartate => beta-Alanine. Reaction R00489. No gene is listed for this step.
(5) (R)-Pantoate + beta-Alanine => Pantothenate. ATP + (R)-Pantoate + beta-Alanine <=> AMP + Diphosphate + Pantothenate (R02473, EC 6.3.2.1). Catalysed by pantoate--beta-alanine ligase: DRN02_011510.

## Further reactions
- Demethylmenaquinol => Menaquinol. Demethylmenaquinol + S-Adenosyl-L-methionine <=> Menaquinol + S-Adenosyl-L-homocysteine (R09736, EC 2.1.1.163). Catalysed by demethylmenaquinone methyltransferase / 2-methoxy-6-polyprenyl-1,4-benzoquinol methylase: DRN02_018735.
- Coproporphyrin III => Fe-coproporphyrin III. Fe-coproporphyrin III + 2 H+ <=> Coproporphyrin III + Fe2+ (R11329, EC 4.99.1.9). Catalysed by protoporphyrin/coproporphyrin ferrochelatase: DRN02_011865.
- D-Fructose 6-phosphate => D-Mannose 6-phosphate. D-Mannose 6-phosphate <=> D-Fructose 6-phosphate (R00772, EC 5.3.1.8). Catalysed by mannose-6-phosphate isomerase: DRN02_016820.
- Glycine => 5-Aminolevulinate. Succinyl-CoA + Glycine <=> 5-Aminolevulinate + CoA + CO2 (R00830, EC 2.3.1.37). Catalysed by 5-aminolevulinate synthase: hemA (DRN02_004605), hemA (DRN02_011475).
- Sirohydrochlorin => Siroheme. Siroheme + 2 H+ <=> Fe2+ + Sirohydrochlorin (R02864, EC 4.99.1.4). Catalysed by uroporphyrin-III C-methyltransferase / precorrin-2 dehydrogenase / sirohydrochlorin ferrochelatase: DRN02_012180.
- D-Glucose 1-phosphate => UDP-glucose. UTP + D-Glucose 1-phosphate <=> Diphosphate + UDP-glucose (R00289, EC 2.7.7.9). Catalysed by UTP--glucose-1-phosphate uridylyltransferase: galU (DRN02_018695).
- 8-Amino-7-(carboxyamino)nonanoate => Dethiobiotin. 8-Amino-7-(carboxyamino)nonanoate + ATP <=> Dethiobiotin + ADP + Orthophosphate (R12934, EC 6.3.3.3). Catalysed by dethiobiotin synthetase: bioD.
- Chorismate => 4-Amino-4-deoxychorismate. Chorismate + L-Glutamine <=> 4-Amino-4-deoxychorismate + L-Glutamate (R01716, EC 2.6.1.85). Catalysed by para-aminobenzoate synthetase / 4-amino-4-deoxychorismate lyase: pabB (DRN02_013745).
- 4-Amino-4-deoxychorismate => 4-Aminobenzoate. 4-Amino-4-deoxychorismate <=> 4-Aminobenzoate + Pyruvate (R05553, EC 4.1.3.38). Catalysed by para-aminobenzoate synthetase / 4-amino-4-deoxychorismate lyase: pabB.
- Phylloquinone => Phylloquinol. Phylloquinone + NADH + H+ <=> Phylloquinol + NAD+ (R03816, EC 1.6.5.2). Catalysed by NAD(P)H dehydrogenase (quinone): DRN02_008265.
- Heme => Heme O. Heme + H2O + trans,trans-Farnesyl diphosphate <=> Heme O + Diphosphate (R07411, EC 2.5.1.141). Catalysed by heme o synthase: DRN02_013840.
- Heme O => Heme A. Heme O + H2O + 2 Acceptor <=> Heme A + 2 Reduced acceptor (R07412, EC 1.17.99.9). Catalysed by heme a synthase: DRN02_004120.
- GTP => 7,8-Dihydroneopterin 3'-triphosphate. GTP + H2O <=> 7,8-Dihydroneopterin 3'-triphosphate + Formate (R00424, EC 3.5.4.16). Catalysed by GTP cyclohydrolase IA: folE.
- 4-Methyl-5-(2-phosphooxyethyl)thiazole + 4-Amino-5-hydroxymethyl-2-methylpyrimidine diphosphate => Thiamin monophosphate. 4-Amino-5-hydroxymethyl-2-methylpyrimidine diphosphate + 4-Methyl-5-(2-phosphooxyethyl)thiazole <=> Diphosphate + Thiamin monophosphate (R03223, EC 2.5.1.3). Catalysed by thiamine-phosphate pyrophosphorylase: thiE, DRN02_012955.
- Menaquinone => Menaquinol. Menaquinone + H+ + NADH <=> Menaquinol + NAD+ (R02964, EC 1.6.5.2). Catalysed by NAD(P)H dehydrogenase (quinone): DRN02_008265.
- NAD+ => NADP+. ATP + NAD+ <=> ADP + NADP+ (R00104, EC 2.7.1.23). Catalysed by NAD+ kinase: DRN02_005015.
- Dihydrofolate <=> Folate. Dihydrofolate + NAD+ <=> Folate + NADH + H+ (R02235, EC 1.5.1.3). Catalysed by dihydrofolate reductase: DRN02_010440.
- Folate => Tetrahydrofolate. Tetrahydrofolate + 2 NAD+ <=> Folate + 2 NADH + 2 H+ (R00937, EC 1.5.1.3). Catalysed by dihydrofolate reductase: DRN02_010440.
- Tetrahydrofolate <=> THF-L-glutamate. ATP + Tetrahydrofolate + L-Glutamate <=> ADP + Orthophosphate + THF-L-glutamate (R00942, EC 6.3.2.17). Catalysed by dihydrofolate synthase / folylpolyglutamate synthase: DRN02_003255.
- Folate => Tetrahydrofolate. Tetrahydrofolate + 2 NADP+ <=> Folate + 2 NADPH + 2 H+ (R00940, EC 1.5.1.3). Catalysed by dihydrofolate reductase: DRN02_010440.
- Dihydrofolate <=> Folate. Dihydrofolate + NADP+ <=> Folate + NADPH + H+ (R02236, EC 1.5.1.3). Catalysed by dihydrofolate reductase: DRN02_010440.
- UDP-glucuronate <=> UDP-D-galacturonate (R01385, EC 5.1.3.6). Catalysed by UDP-glucuronate 4-epimerase: DRN02_002740.
- 4-Amino-5-hydroxymethyl-2-methylpyrimidine => 4-Amino-2-methyl-5-(phosphooxymethyl)pyrimidine. ATP + 4-Amino-5-hydroxymethyl-2-methylpyrimidine <=> ADP + 4-Amino-2-methyl-5-(phosphooxymethyl)pyrimidine (R03471, EC 2.7.1.49). Catalysed by hydroxymethylpyrimidine/phosphomethylpyrimidine kinase: thiD.
- Enzyme N6-(dihydrolipoyl)lysine <=> Enzyme N6-(lipoyl)lysine. Enzyme N6-(dihydrolipoyl)lysine + NAD+ <=> Enzyme N6-(lipoyl)lysine + NADH + H+ (R07618, EC 1.8.1.4). Catalysed by dihydrolipoyl dehydrogenase: lpdA (DRN02_008205), lpdA (DRN02_016265).
- Pyridoxal <=> Pyridoxal phosphate. ATP + Pyridoxal <=> ADP + Pyridoxal phosphate (R00174, EC 2.7.1.35). Catalysed by pyridoxine kinase: DRN02_004600.
- L-Methionine => S-Adenosyl-L-methionine. Orthophosphate + Diphosphate + S-Adenosyl-L-methionine <=> ATP + L-Methionine + H2O (R00177, EC 2.5.1.6). Catalysed by S-adenosylmethionine synthetase: DRN02_016405.
- Nicotinamide => Nicotinate. Nicotinamide + H2O <=> Nicotinate + Ammonia (R01268, EC 3.5.1.19). Catalysed by nicotinamidase/pyrazinamidase: DRN02_002370.
- Nicotinate => Nicotinate D-ribonucleotide. Nicotinate D-ribonucleotide + Diphosphate + ADP + Orthophosphate <=> Nicotinate + 5-Phospho-alpha-D-ribose 1-diphosphate + ATP + H2O + H+ (R01724, EC 6.3.4.21). Catalysed by nicotinate phosphoribosyltransferase: pncB (DRN02_002380).
- Cob(I)alamin => Cobamide coenzyme. ATP + Cob(I)alamin <=> Triphosphate + Cobamide coenzyme (R01492, EC 2.5.1.17). Catalysed by cob(I)alamin adenosyltransferase: DRN02_014585; cob(I)alamin adenosyltransferase: cobO.
- Pyridoxine <=> Pyridoxine phosphate. ATP + Pyridoxine <=> ADP + Pyridoxine phosphate (R01909, EC 2.7.1.35). Catalysed by pyridoxine kinase: DRN02_004600.
- 3-(4-Hydroxyphenyl)pyruvate => Homogentisate. 3-(4-Hydroxyphenyl)pyruvate + Oxygen <=> Homogentisate + CO2 (R02521, EC 1.13.11.27). Catalysed by 4-hydroxyphenylpyruvate dioxygenase: hppD (DRN02_002785).
- L-Cysteine => [Enzyme]-S-sulfanylcysteine. [Enzyme]-cysteine + L-Cysteine <=> [Enzyme]-S-sulfanylcysteine + L-Alanine (R07460, EC 2.8.1.7). Catalysed by cysteine desulfurase: DRN02_006565, DRN02_006570.
- Reduced FMN => Dimethylbenzimidazole. Reduced FMN + Oxygen <=> Dimethylbenzimidazole + D-Erythrose 4-phosphate + H2O (R09083, EC 1.13.11.79). Catalysed by 5,6-dimethylbenzimidazole synthase: bluB (DRN02_008555).
- 7,8-Dihydrobiopterin => Tetrahydrobiopterin. Tetrahydrobiopterin + NADP+ <=> 7,8-Dihydrobiopterin + NADPH + H+ (R11765, EC 1.5.1.3). Catalysed by dihydrofolate reductase: DRN02_010440.
- THF-polyglutamate <=> THF-polyglutamate. ATP + THF-polyglutamate(n) + L-Glutamate <=> ADP + Orthophosphate + THF-polyglutamate(n+1) (R04241, EC 6.3.2.17). Catalysed by dihydrofolate synthase / folylpolyglutamate synthase: DRN02_003255.

## Modules complete in this genome
- Tetrahydrofolate biosynthesis, GTP => THF (M00126)
- Adenine ribonucleotide biosynthesis, IMP => ADP,ATP (M00049)
- Pyrimidine ribonucleotide biosynthesis, UMP => UDP/UTP,CDP/CTP (M00052)
- NAD biosynthesis, aspartate => quinolinate => NAD (M00115)
- Glutathione biosynthesis, glutamate => glutathione (M00118)
- Coenzyme A biosynthesis, pantothenate => CoA (M00120)
- Cobalamin biosynthesis, cobyrinate a,c-diamide => cobalamin (M00122)
- Biotin biosynthesis, pimeloyl-ACP/CoA => biotin (M00123)
- Lipoic acid biosynthesis, plants and bacteria, octanoyl-ACP => dihydrolipoyl-E2/H (M00881)
- Molybdenum cofactor biosynthesis, GTP => molybdenum cofactor (M00880)
- Cobalamin biosynthesis, aerobic, uroporphyrinogen III => precorrin 2 => cobyrinate a,c-diamide (M00925)
